Fatty acid synthesis in Clostridium saccharoperbutylacetonicum N1-4(HMT)
Subsystem of AGORA 1.03 Clostridium saccharoperbutylacetonicum N1-4(HMT), a genome-scale metabolic model of Clostridium saccharoperbutylacetonicum N1-4(HMT). It holds 99 reactions and 30 genes.

- H+ + Malonyl-[acyl-carrier protein] + Octanoyl-ACP (n-C8:0ACP) → 3-Oxodecanoyl-[acyl-carrier protein] + acyl carrier protein + CO2 in the cytosol. 3-oxoacyl-[acyl-carrier-protein] synthase (n-C10:0) (EC 2.3.1.86), encoded by ((g.32397.CDS.2905 or g.32397.CDS.1639 or g.32397.CDS.3169) and (g.32397.CDS.1247 or g.32397.CDS.5730 or g.32397.CDS.1414)) or g.32397.CDS.554.
- 3-Oxodecanoyl-[acyl-carrier protein] + H+ + NADPH ⇌ (R)-3-Hydroxydecanoyl-[acyl-carrier protein] + NADP+ in the cytosol. 3-oxoacyl-[acyl-carrier-protein] reductase (n-C10:0) (EC 1.1.1.100, 2.3.1.-, 2.3.1.85), encoded by g.32397.CDS.644 or g.32397.CDS.4706 or g.32397.CDS.1555 or g.32397.CDS.5809 or g.32397.CDS.3631 or g.32397.CDS.2433 or g.32397.CDS.4855 or g.32397.CDS.2693.
- acyl carrier protein + ATP + laurate → AMP + Dodecanoyl-ACP (n-C12:0ACP) + Diphosphate in the cytosol. acyl-[acyl-carrier-protein] synthetase  (n-C12:0) (EC 6.2.1.), no gene assigned.
- Dodecanoyl-ACP (n-C12:0ACP) + H+ + Malonyl-[acyl-carrier protein] → 3-Oxotetradecanoyl-[acyl-carrier protein] + acyl carrier protein + CO2 in the cytosol. 3-oxoacyl-[acyl-carrier-protein] synthase (n-C14:0) (EC 2.3.1.86), encoded by ((g.32397.CDS.1639 or g.32397.CDS.2905 or g.32397.CDS.3169) and (g.32397.CDS.5730 or g.32397.CDS.1414 or g.32397.CDS.1247)) or g.32397.CDS.554.
- 3-Oxotetradecanoyl-[acyl-carrier protein] + H+ + NADPH ⇌ (R)-3-Hydroxytetradecanoyl-[acyl-carrier protein] + NADP+ in the cytosol. 3-oxoacyl-[acyl-carrier-protein] reductase (n-C14:0) (EC 1.1.1.100, 2.3.1.-, 2.3.1.85), encoded by g.32397.CDS.4855 or g.32397.CDS.2693 or g.32397.CDS.3631 or g.32397.CDS.2433 or g.32397.CDS.1555 or g.32397.CDS.5809 or g.32397.CDS.644 or g.32397.CDS.4706.
- 10-methyl-undecanoyl-ACP + H+ + Malonyl-[acyl-carrier protein] → 12-methyl-3-oxo-tridecanoyl-ACP + acyl carrier protein + CO2 in the cytosol. 10-methyl-undecanoyl-ACPmalonyl-[acyl-carrier-protein] C-acyltransferase (decarboxylating), encoded by (g.32397.CDS.3169 or g.32397.CDS.1639 or g.32397.CDS.2905) and (g.32397.CDS.1247 or g.32397.CDS.5730 or g.32397.CDS.1414).
- 12-methyl-3-oxo-tridecanoyl-ACP + H+ + NADPH ⇌ 12-methyl-3-hydroxy-tridecanoyl-ACP + NADP+ in the cytosol. 12-methyl-3-oxo-tridecanoyl-ACPNADP+ oxidoreductase, encoded by g.32397.CDS.1555 or g.32397.CDS.5809 or g.32397.CDS.644 or g.32397.CDS.4706 or g.32397.CDS.4855 or g.32397.CDS.2693 or g.32397.CDS.3631 or g.32397.CDS.2433.
- Decanoyl-ACP (n-C10:0ACP) + H+ + Malonyl-[acyl-carrier protein] → 3-Oxododecanoyl-[acyl-carrier protein] + acyl carrier protein + CO2 in the cytosol. 3-oxoacyl-[acyl-carrier-protein] synthase (n-C12:0) (EC 2.3.1.86), encoded by ((g.32397.CDS.3169 or g.32397.CDS.2905 or g.32397.CDS.1639) and (g.32397.CDS.5730 or g.32397.CDS.1414 or g.32397.CDS.1247)) or g.32397.CDS.554.
- 3-Oxododecanoyl-[acyl-carrier protein] + H+ + NADPH ⇌ (R)-3-Hydroxydodecanoyl-[acyl-carrier protein] + NADP+ in the cytosol. 3-oxoacyl-[acyl-carrier-protein] reductase (n-C12:0) (EC 1.1.1.100, 2.3.1.-, 2.3.1.85), encoded by g.32397.CDS.4706 or g.32397.CDS.644 or g.32397.CDS.1555 or g.32397.CDS.5809 or g.32397.CDS.3631 or g.32397.CDS.2433 or g.32397.CDS.4855 or g.32397.CDS.2693.
- cis-dec-3-enoyl-[acyl-carrier protein] (n-C10:1) + H+ + Malonyl-[acyl-carrier protein] → 3-oxo-cis-dodec-5-enoyl-[acyl-carrier protein] + acyl carrier protein + CO2 in the cytosol. 3-oxoacyl-[acyl-carrier-protein] synthase (n-C12:1) (EC 2.3.1.41), no gene assigned.
- 12-methyl-tridecanoyl-ACP + H+ + Malonyl-[acyl-carrier protein] → 14-methyl-3-oxo-pentadecanoyl-ACP + acyl carrier protein + CO2 in the cytosol. 12-methyl-tridecanoyl-ACPmalonyl-[acyl-carrier-protein] C-acyltransferase (decarboxylating), encoded by (g.32397.CDS.3169 or g.32397.CDS.1639 or g.32397.CDS.2905) and (g.32397.CDS.1247 or g.32397.CDS.1414 or g.32397.CDS.5730).
- 14-methyl-3-oxo-pentadecanoyl-ACP + H+ + NADPH ⇌ 14-methyl-3-hydroxy-pentadecanoyl-ACP + NADP+ in the cytosol. 14-methyl-3-oxo-pentadecanoyl-ACPNADP+ oxidoreductase, encoded by g.32397.CDS.644 or g.32397.CDS.4706 or g.32397.CDS.5809 or g.32397.CDS.1555 or g.32397.CDS.2433 or g.32397.CDS.3631 or g.32397.CDS.2693 or g.32397.CDS.4855.
- H+ + Malonyl-[acyl-carrier protein] + Myristoyl-ACP (n-C14:0ACP) → 3-Oxohexadecanoyl-[acyl-carrier protein] + acyl carrier protein + CO2 in the cytosol. 3-oxoacyl-[acyl-carrier-protein] synthase (n-C16:0) (EC 2.3.1.86), encoded by ((g.32397.CDS.3169 or g.32397.CDS.1639 or g.32397.CDS.2905) and (g.32397.CDS.1414 or g.32397.CDS.5730 or g.32397.CDS.1247)) or g.32397.CDS.554.
- 3-Oxohexadecanoyl-[acyl-carrier protein] + H+ + NADPH ⇌ R-3-hydroxypalmitoyl-[acyl-carrier protein] + NADP+ in the cytosol. 3-oxoacyl-[acyl-carrier-protein] reductase (n-C16:0) (EC 1.1.1.100, 2.3.1.-, 2.3.1.85), encoded by g.32397.CDS.4855 or g.32397.CDS.2693 or g.32397.CDS.3631 or g.32397.CDS.2433 or g.32397.CDS.1555 or g.32397.CDS.5809 or g.32397.CDS.4706 or g.32397.CDS.644.
- H+ + Malonyl-[acyl-carrier protein] + cis-tetradec-7-enoyl-[acyl-carrier protein] (n-C14:1) → 3-oxo-cis-palm-9-eoyl-[acyl-carrier protein] + acyl carrier protein + CO2 in the cytosol. 3-oxoacyl-[acyl-carrier-protein] synthase (n-C16:1) (EC 2.3.1.41), no gene assigned.
- H+ + Malonyl-[acyl-carrier protein] + Palmitoyl-ACP (n-C16:0ACP) → 3-Oxooctadecanoyl-[acyl-carrier protein] + acyl carrier protein + CO2 in the cytosol. 3-oxoacyl-[acyl-carrier-protein] synthase (n-C18:0) (EC 2.3.1.41), encoded by (g.32397.CDS.5730 or g.32397.CDS.1414 or g.32397.CDS.1247) and (g.32397.CDS.1639 or g.32397.CDS.2905 or g.32397.CDS.3169).
- 3-Oxooctadecanoyl-[acyl-carrier protein] + H+ + NADPH ⇌ (R)-3-Hydroxyoctadecanoyl-[acyl-carrier protein] + NADP+ in the cytosol. 3-oxoacyl-[acyl-carrier-protein] reductase (n-C18:0) (EC 1.1.1.100), encoded by g.32397.CDS.4855 or g.32397.CDS.2693 or g.32397.CDS.3631 or g.32397.CDS.2433 or g.32397.CDS.1555 or g.32397.CDS.5809 or g.32397.CDS.4706 or g.32397.CDS.644.
- 2-methylpropionyl-ACP,isobutyryl-ACP + H+ + Malonyl-[acyl-carrier protein] → 4-methyl-3-oxo-pentanoyl-ACP + acyl carrier protein + CO2 in the cytosol. 2-methylpropionyl-ACPmalonyl-[acyl-carrier-protein] C-acyltransferase (decarboxylating), encoded by (g.32397.CDS.3169 or g.32397.CDS.2905 or g.32397.CDS.1639) and (g.32397.CDS.5730 or g.32397.CDS.1414 or g.32397.CDS.1247).
- 4-methyl-3-oxo-pentanoyl-ACP + H+ + NADPH ⇌ 4-methyl-3-hydroxy-pentanoyl-ACP + NADP+ in the cytosol. 4-methyl-3-oxo-pentanoyl-ACPNADP+ oxidoreductase, encoded by g.32397.CDS.2433 or g.32397.CDS.3631 or g.32397.CDS.2693 or g.32397.CDS.4855 or g.32397.CDS.644 or g.32397.CDS.4706 or g.32397.CDS.5809 or g.32397.CDS.1555.
- 3-methylbutanoyl-ACP,isovaleryl-ACP + H+ + Malonyl-[acyl-carrier protein] → 5-methyl-3-oxo-hexanoyl-ACP + acyl carrier protein + CO2 in the cytosol. 3-methylbutanoyl-ACPmalonyl-[acyl-carrier-protein] C-acyltransferase (decarboxylating), encoded by (g.32397.CDS.5730 or g.32397.CDS.1414 or g.32397.CDS.1247) and (g.32397.CDS.3169 or g.32397.CDS.2905 or g.32397.CDS.1639).
- 5-methyl-3-oxo-hexanoyl-ACP + H+ + NADPH ⇌ 5-methyl-3-hydroxy-hexanoyl-ACP + NADP+ in the cytosol. 5-methyl-3-oxo-hexanoyl-ACPNADP+ oxidoreductase, encoded by g.32397.CDS.2433 or g.32397.CDS.3631 or g.32397.CDS.2693 or g.32397.CDS.4855 or g.32397.CDS.644 or g.32397.CDS.4706 or g.32397.CDS.5809 or g.32397.CDS.1555.
- 5-methyl-3-hydroxy-hexanoyl-ACP → 5-methyl-trans-hex-2-enoyl-ACP + H2O in the cytosol. 5-methyl-3-hydroxy-hexanoyl-ACP hydro-lyase, encoded by unknown gene.
- 5-methyl-trans-hex-2-enoyl-ACP + H+ + NADPH → 5-methyl-hexanoyl-ACP + NADP+ in the cytosol. 5mthex2eACP[c][e]:nad[c]P+ oxidoreductase (A-specific), encoded by unknown gene.
- 5-methyl-hexanoyl-ACP + H+ + Malonyl-[acyl-carrier protein] → 7-methyl-3-oxo-octanoyl-ACP + acyl carrier protein + CO2 in the cytosol. 5-methyl-hexanoyl-ACPmalonyl-[acyl-carrier-protein] C-acyltransferase (decarboxylating), encoded by (g.32397.CDS.1639 or g.32397.CDS.2905 or g.32397.CDS.3169) and (g.32397.CDS.1247 or g.32397.CDS.5730 or g.32397.CDS.1414).
- 7-methyl-3-oxo-octanoyl-ACP + H+ + NADPH ⇌ 7-methyl-3-hydroxy-octanoyl-ACP + NADP+ in the cytosol. 7-methyl-3-oxo-octanoyl-ACPNADP+ oxidoreductase, encoded by g.32397.CDS.3631 or g.32397.CDS.2433 or g.32397.CDS.4855 or g.32397.CDS.2693 or g.32397.CDS.4706 or g.32397.CDS.644 or g.32397.CDS.1555 or g.32397.CDS.5809.
- 7-methyl-3-hydroxy-octanoyl-ACP → 7-methyl-trans-oct-2-enoyl-ACP + H2O in the cytosol. 7-methyl-3-hydroxy-octanoyl-ACP hydro-lyase, encoded by unknown gene.
- 7-methyl-trans-oct-2-enoyl-ACP + H+ + NADH → 7-methyl-octanoyl-ACP + NAD+ in the cytosol. 7-methyl-trans-oct-2-enoyl-ACPNAD+ oxidoreductase (A-specific), encoded by unknown gene.
- 7-methyl-octanoyl-ACP + H+ + Malonyl-[acyl-carrier protein] → 9-methyl-3-oxo-decanoyl-ACP + acyl carrier protein + CO2 in the cytosol. 7-methyl-octanoyl-ACPmalonyl-[acyl-carrier-protein] C-acyltransferase (decarboxylating), encoded by (g.32397.CDS.5730 or g.32397.CDS.1414 or g.32397.CDS.1247) and (g.32397.CDS.3169 or g.32397.CDS.1639 or g.32397.CDS.2905).
- 9-methyl-3-oxo-decanoyl-ACP + H+ + NADPH ⇌ 9-methyl-3-hydroxy-decanoyl-ACP + NADP+ in the cytosol. 9-methyl-3-oxo-decanoyl-ACPNADP+ oxidoreductase, encoded by g.32397.CDS.5809 or g.32397.CDS.1555 or g.32397.CDS.4706 or g.32397.CDS.644 or g.32397.CDS.2693 or g.32397.CDS.4855 or g.32397.CDS.2433 or g.32397.CDS.3631.
- 9-methyl-3-hydroxy-decanoyl-ACP → 9-methyl-trans-dec-2-enoyl-ACP + H2O in the cytosol. 9-methyl-3-hydroxy-decanoyl-ACP hydro-lyase, encoded by unknown gene.
- 9-methyl-trans-dec-2-enoyl-ACP + H+ + NADH → 9-methyl-decanoyl-ACP + NAD+ in the cytosol. 9-methyl-trans-dec-2-enoyl-ACPNAD+ oxidoreductase (A-specific), encoded by unknown gene.
- 9-methyl-decanoyl-ACP + H+ + Malonyl-[acyl-carrier protein] → 11-methyl-3-oxo-dodecanoyl-ACP + acyl carrier protein + CO2 in the cytosol. 9-methyl-decanoyl-ACPmalonyl-[acyl-carrier-protein] C-acyltransferase (decarboxylating), encoded by (g.32397.CDS.1414 or g.32397.CDS.5730 or g.32397.CDS.1247) and (g.32397.CDS.1639 or g.32397.CDS.2905 or g.32397.CDS.3169).
- 11-methyl-3-oxo-dodecanoyl-ACP + H+ + NADPH ⇌ 11-methyl-3-hydroxy-dodecanoyl-ACP + NADP+ in the cytosol. 11-methyl-3-oxo-dodecanoyl-ACPNADP+ oxidoreductase, encoded by g.32397.CDS.4706 or g.32397.CDS.644 or g.32397.CDS.5809 or g.32397.CDS.1555 or g.32397.CDS.2433 or g.32397.CDS.3631 or g.32397.CDS.2693 or g.32397.CDS.4855.
- 11-methyl-3-hydroxy-dodecanoyl-ACP → 11-methyl-trans-dodec-2-enoyl-ACP + H2O in the cytosol. 11-methyl-3-hydroxy-dodecanoyl-ACP hydro-lyase, encoded by unknown gene.
- 11-methyl-trans-dodec-2-enoyl-ACP + H+ + NADH → 11-methyl-dodecanoyl-ACP + NAD+ in the cytosol. 11-methyl-trans-dodec-2-enoyl-ACPNAD+ oxidoreductase (A-specific), encoded by unknown gene.
- 11-methyl-dodecanoyl-ACP + H+ + Malonyl-[acyl-carrier protein] → 13-methyl-3-oxo-tetra-decanoyl-ACP + acyl carrier protein + CO2 in the cytosol. 11-methyl-dodecanoyl-ACPmalonyl-[acyl-carrier-protein] C-acyltransferase (decarboxylating), encoded by (g.32397.CDS.1247 or g.32397.CDS.1414 or g.32397.CDS.5730) and (g.32397.CDS.3169 or g.32397.CDS.2905 or g.32397.CDS.1639).
- 13-methyl-3-oxo-tetra-decanoyl-ACP + H+ + NADPH ⇌ 13-methyl-3-hydroxy-tetra-decanoyl-ACP + NADP+ in the cytosol. 13-methyl-3-oxo-tetra-decanoyl-ACPNADP+ oxidoreductase, encoded by g.32397.CDS.644 or g.32397.CDS.4706 or g.32397.CDS.1555 or g.32397.CDS.5809 or g.32397.CDS.3631 or g.32397.CDS.2433 or g.32397.CDS.4855 or g.32397.CDS.2693.
- 13-methyl-3-hydroxy-tetra-decanoyl-ACP → 13-methyl-trans-tetra-dec-2-enoyl-ACP + H2O in the cytosol. 13-methyl-3-hydroxy-tetra-decanoyl-ACP hydro-lyase, encoded by unknown gene.
- 13-methyl-trans-tetra-dec-2-enoyl-ACP + H+ + NADH → 13-methyl-tetra-decanoyl-ACP + NAD+ in the cytosol. 13-methyl-trans-tetra-dec-2-enoyl-ACPNAD+ oxidoreductase (A-specific), encoded by unknown gene.
- 13-methyl-tetra-decanoyl-ACP + H+ + Malonyl-[acyl-carrier protein] → 15-methyl-3-oxo-hexa-decanoyl-ACP + acyl carrier protein + CO2 in the cytosol. 13-methyl-tetra-decanoyl-ACPmalonyl-[acyl-carrier-protein] C-acyltransferase (decarboxylating), encoded by (g.32397.CDS.3169 or g.32397.CDS.2905 or g.32397.CDS.1639) and (g.32397.CDS.1414 or g.32397.CDS.5730 or g.32397.CDS.1247).
- 15-methyl-3-oxo-hexa-decanoyl-ACP + H+ + NADPH ⇌ 15-methyl-3-hydroxy-hexa-decanoyl-ACP + NADP+ in the cytosol. 15-methyl-3-oxo-hexa-decanoyl-ACPNADP+ oxidoreductase, encoded by g.32397.CDS.5809 or g.32397.CDS.1555 or g.32397.CDS.644 or g.32397.CDS.4706 or g.32397.CDS.2693 or g.32397.CDS.4855 or g.32397.CDS.2433 or g.32397.CDS.3631.
- 15-methyl-3-hydroxy-hexa-decanoyl-ACP → 15-methyl-trans-hexa-dec-2-enoyl-ACP + H2O in the cytosol. 15-methyl-3-hydroxy-hexa-decanoyl-ACP hydro-lyase, encoded by unknown gene.
- 15-methyl-trans-hexa-dec-2-enoyl-ACP + H+ + NADH → 15-methyl-hexa-decanoyl-ACP + NAD+ in the cytosol. 15-methyl-trans-hexa-dec-2-enoyl-ACPNAD+ oxidoreductase (A-specific), encoded by unknown gene.
- 2-methylbutanoyl-ACP,2-methylbutyryl-ACP + H+ + Malonyl-[acyl-carrier protein] → 4-methyl-3-oxo-hexanoyl-ACP + acyl carrier protein + CO2 in the cytosol. 4-methyl-3-oxo-hexanoyl-ACPmalonyl-[acyl-carrier-protein] C-acyltransferase (decarboxylating), encoded by (g.32397.CDS.3169 or g.32397.CDS.2905 or g.32397.CDS.1639) and (g.32397.CDS.5730 or g.32397.CDS.1414 or g.32397.CDS.1247).
- 4-methyl-3-oxo-hexanoyl-ACP + H+ + NADPH ⇌ 4-methyl-3-hydroxy-hexanoyl-ACP + NADP+ in the cytosol. 4-methyl-3-oxo-hexanoyl-ACPNADP+ oxidoreductase, encoded by g.32397.CDS.5809 or g.32397.CDS.1555 or g.32397.CDS.644 or g.32397.CDS.4706 or g.32397.CDS.2693 or g.32397.CDS.4855 or g.32397.CDS.2433 or g.32397.CDS.3631.
- 4-methyl-3-hydroxy-hexanoyl-ACP → 4-methyl-trans-hex-2-enoyl-ACP + H2O in the cytosol. 4-methyl-3-hydroxy-hexanoyl-ACP hydro-lyase, encoded by unknown gene.
- 4-methyl-trans-hex-2-enoyl-ACP + H+ + NADPH → 4-methyl-hexanoyl-ACP + NADP+ in the cytosol. 4mthex2eACP[c][e]:nad[c]P+ oxidoreductase (A-specific), encoded by unknown gene.
- 4-methyl-hexanoyl-ACP + H+ + Malonyl-[acyl-carrier protein] → 6-methyl-3-oxo-octanoyl-ACP + acyl carrier protein + CO2 in the cytosol. 4-methyl-hexanoyl-ACPmalonyl-[acyl-carrier-protein] C-acyltransferase (decarboxylating), encoded by (g.32397.CDS.3169 or g.32397.CDS.2905 or g.32397.CDS.1639) and (g.32397.CDS.1414 or g.32397.CDS.5730 or g.32397.CDS.1247).
- 6-methyl-3-oxo-octanoyl-ACP + H+ + NADPH ⇌ 6-methyl-3-hydroxy-octanoyl-ACP + NADP+ in the cytosol. 6-methyl-3-oxo-octanoyl-ACPNADP+ oxidoreductase, encoded by g.32397.CDS.2693 or g.32397.CDS.4855 or g.32397.CDS.2433 or g.32397.CDS.3631 or g.32397.CDS.5809 or g.32397.CDS.1555 or g.32397.CDS.4706 or g.32397.CDS.644.
- 6-methyl-3-hydroxy-octanoyl-ACP → 6-methyl-trans-oct-2-enoyl-ACP + H2O in the cytosol. 6-methyl-3-hydroxy-octanoyl-ACP hydro-lyase, encoded by unknown gene.
- 6-methyl-trans-oct-2-enoyl-ACP + H+ + NADH → 6-methyl-octanoyl-ACP + NAD+ in the cytosol. 6-methyl-trans-oct-2-enoyl-ACPNAD+ oxidoreductase (A-specific), encoded by unknown gene.
- 6-methyl-octanoyl-ACP + H+ + Malonyl-[acyl-carrier protein] → 8-methyl-3-oxo-decanoyl-ACP + acyl carrier protein + CO2 in the cytosol. 6-methyl-octanoyl-ACPmalonyl-[acyl-carrier-protein] C-acyltransferase (decarboxylating), encoded by (g.32397.CDS.1247 or g.32397.CDS.5730 or g.32397.CDS.1414) and (g.32397.CDS.3169 or g.32397.CDS.1639 or g.32397.CDS.2905).
- 8-methyl-3-oxo-decanoyl-ACP + H+ + NADPH ⇌ 8-methyl-3-hydroxy-decanoyl-ACP + NADP+ in the cytosol. 8-methyl-3-oxo-decanoyl-ACPNADP+ oxidoreductase, encoded by g.32397.CDS.2433 or g.32397.CDS.3631 or g.32397.CDS.2693 or g.32397.CDS.4855 or g.32397.CDS.644 or g.32397.CDS.4706 or g.32397.CDS.5809 or g.32397.CDS.1555.
- 8-methyl-3-hydroxy-decanoyl-ACP → 8-methyl-trans-dec-2-enoyl-ACP + H2O in the cytosol. 8-methyl-3-hydroxy-decanoyl-ACP hydro-lyase, encoded by unknown gene.
- 8-methyl-trans-dec-2-enoyl-ACP + H+ + NADH → 8-methyl-decanoyl-ACP + NAD+ in the cytosol. 8-methyl-trans-dec-2-enoyl-ACPNAD+ oxidoreductase (A-specific), encoded by unknown gene.
- 8-methyl-decanoyl-ACP + H+ + Malonyl-[acyl-carrier protein] → 10-methyl-3-oxo-dodecanoyl-ACP + acyl carrier protein + CO2 in the cytosol. 8-methyl-decanoyl-ACPmalonyl-[acyl-carrier-protein] C-acyltransferase (decarboxylating), encoded by (g.32397.CDS.1414 or g.32397.CDS.5730 or g.32397.CDS.1247) and (g.32397.CDS.1639 or g.32397.CDS.2905 or g.32397.CDS.3169).
- 10-methyl-3-oxo-dodecanoyl-ACP + H+ + NADPH ⇌ 10-methyl-3-hydroxy-dodecanoyl-ACP + NADP+ in the cytosol. 10-methyl-3-oxo-dodecanoyl-ACPNADP+ oxidoreductase, encoded by g.32397.CDS.4855 or g.32397.CDS.2693 or g.32397.CDS.3631 or g.32397.CDS.2433 or g.32397.CDS.1555 or g.32397.CDS.5809 or g.32397.CDS.4706 or g.32397.CDS.644.
- 10-methyl-3-hydroxy-dodecanoyl-ACP → 10-methyl-trans-dodec-2-enoyl-ACP + H2O in the cytosol. 10-methyl-3-hydroxy-dodecanoyl-ACP hydro-lyase, encoded by unknown gene.
- 10-methyl-trans-dodec-2-enoyl-ACP + H+ + NADPH → 10-methyl-dodecanoyl-ACP + NADP+ in the cytosol. 10mtddec2eACP[c][e]:nad[c]P+ oxidoreductase (A-specific), encoded by unknown gene.
- 10-methyl-dodecanoyl-ACP + H+ + Malonyl-[acyl-carrier protein] → 12-methyl-3-oxo-tetra-decanoyl-ACP + acyl carrier protein + CO2 in the cytosol. 10-methyl-dodecanoyl-ACPmalonyl-[acyl-carrier-protein] C-acyltransferase (decarboxylating), encoded by (g.32397.CDS.3169 or g.32397.CDS.2905 or g.32397.CDS.1639) and (g.32397.CDS.1247 or g.32397.CDS.1414 or g.32397.CDS.5730).
- 12-methyl-3-oxo-tetra-decanoyl-ACP + H+ + NADPH ⇌ 12-methyl-3-hydroxy-tetra-decanoyl-ACP + NADP+ in the cytosol. 12-methyl-3-oxo-tetra-decanoyl-ACPNADP+ oxidoreductase, encoded by g.32397.CDS.3631 or g.32397.CDS.2433 or g.32397.CDS.4855 or g.32397.CDS.2693 or g.32397.CDS.4706 or g.32397.CDS.644 or g.32397.CDS.1555 or g.32397.CDS.5809.
- 12-methyl-3-hydroxy-tetra-decanoyl-ACP → 12-methyl-trans-tetra-dec-2-enoyl-ACP + H2O in the cytosol. 12-methyl-3-hydroxy-tetra-decanoyl-ACP hydro-lyase, encoded by unknown gene.
- 12-methyl-trans-tetra-dec-2-enoyl-ACP + H+ + NADPH → 12-methyl-tetra-decanoyl-ACP + NADP+ in the cytosol. 12mtmrs2eACP[c][e]:nad[c]P+ oxidoreductase (A-specific), encoded by unknown gene.
- 12-methyl-tetra-decanoyl-ACP + H+ + Malonyl-[acyl-carrier protein] → 14-methyl-3-oxo-hexa-decanoyl-ACP + acyl carrier protein + CO2 in the cytosol. 12-methyl-tetra-decanoyl-ACPmalonyl-[acyl-carrier-protein] C-acyltransferase (decarboxylating), encoded by (g.32397.CDS.2905 or g.32397.CDS.1639 or g.32397.CDS.3169) and (g.32397.CDS.5730 or g.32397.CDS.1414 or g.32397.CDS.1247).
- 14-methyl-3-oxo-hexa-decanoyl-ACP + H+ + NADPH ⇌ 14-methyl-3-hydroxy-hexa-decanoyl-ACP + NADP+ in the cytosol. 14-methyl-3-oxo-hexa-decanoyl-ACPNADP+ oxidoreductase, encoded by g.32397.CDS.3631 or g.32397.CDS.2433 or g.32397.CDS.4855 or g.32397.CDS.2693 or g.32397.CDS.4706 or g.32397.CDS.644 or g.32397.CDS.1555 or g.32397.CDS.5809.
- 14-methyl-3-hydroxy-hexa-decanoyl-ACP → 14-methyl-trans-hexa-dec-2-enoyl-ACP + H2O in the cytosol. 14-methyl-3-hydroxy-hexa-decanoyl-ACP hydro-lyase, encoded by unknown gene.
- 14-methyl-trans-hexa-dec-2-enoyl-ACP + H+ + NADH → 14-methyl-hexa-decanoyl-ACP + NAD+ in the cytosol. 14-methyl-trans-hexa-dec-2-enoyl-ACPNAD+ oxidoreductase (A-specific), encoded by unknown gene.
- 4-methyl-pentanoyl-ACP + H+ + Malonyl-[acyl-carrier protein] → 6-methyl-3-oxo-heptanoyl-ACP + acyl carrier protein + CO2 in the cytosol. 4-methyl-pentanoyl-ACPmalonyl-[acyl-carrier-protein] C-acyltransferase (decarboxylating), encoded by (g.32397.CDS.3169 or g.32397.CDS.2905 or g.32397.CDS.1639) and (g.32397.CDS.5730 or g.32397.CDS.1414 or g.32397.CDS.1247).
- 6-methyl-3-oxo-heptanoyl-ACP + H+ + NADPH ⇌ 6-methyl-3-hydroxy-heptanoyl-ACP + NADP+ in the cytosol. 6-methyl-3-oxo-heptanoyl-ACPNADP+ oxidoreductase, encoded by g.32397.CDS.3631 or g.32397.CDS.2433 or g.32397.CDS.4855 or g.32397.CDS.2693 or g.32397.CDS.4706 or g.32397.CDS.644 or g.32397.CDS.1555 or g.32397.CDS.5809.
- Butyryl-ACP (n-C4:0ACP) + H+ + Malonyl-[acyl-carrier protein] → 3-Oxohexanoyl-[acyl-carrier protein] + acyl carrier protein + CO2 in the cytosol. 3-oxoacyl-[acyl-carrier-protein] synthase (n-C6:0) (EC 2.3.1.86), encoded by ((g.32397.CDS.2905 or g.32397.CDS.1639 or g.32397.CDS.3169) and (g.32397.CDS.5730 or g.32397.CDS.1414 or g.32397.CDS.1247)) or g.32397.CDS.554.
- 3-Oxohexanoyl-[acyl-carrier protein] + H+ + NADPH ⇌ (R)-3-Hydroxyhexanoyl-[acyl-carrier protein] + NADP+ in the cytosol. 3-oxoacyl-[acyl-carrier-protein] reductase (n-C6:0) (EC 1.1.1.100, 2.3.1.-, 2.3.1.85), encoded by g.32397.CDS.644 or g.32397.CDS.4706 or g.32397.CDS.1555 or g.32397.CDS.5809 or g.32397.CDS.3631 or g.32397.CDS.2433 or g.32397.CDS.4855 or g.32397.CDS.2693.
- 6-methyl-heptanoyl-ACP + H+ + Malonyl-[acyl-carrier protein] → 8-methyl-3-oxo-nonanoyl-ACP + acyl carrier protein + CO2 in the cytosol. 6-methyl-heptanoyl-ACPmalonyl-[acyl-carrier-protein] C-acyltransferase (decarboxylating), encoded by (g.32397.CDS.3169 or g.32397.CDS.2905 or g.32397.CDS.1639) and (g.32397.CDS.1247 or g.32397.CDS.5730 or g.32397.CDS.1414).
- 8-methyl-3-oxo-nonanoyl-ACP + H+ + NADPH ⇌ 8-methyl-3-hydroxy-nonanoyl-ACP + NADP+ in the cytosol. 8-methyl-3-oxo-nonanoyl-ACPNADP+ oxidoreductase, encoded by g.32397.CDS.4706 or g.32397.CDS.644 or g.32397.CDS.1555 or g.32397.CDS.5809 or g.32397.CDS.3631 or g.32397.CDS.2433 or g.32397.CDS.4855 or g.32397.CDS.2693.
- H+ + Hexanoyl-ACP (n-C6:0ACP) + Malonyl-[acyl-carrier protein] → 3-Oxooctanoyl-[acyl-carrier protein] + acyl carrier protein + CO2 in the cytosol. 3-oxoacyl-[acyl-carrier-protein] synthase (n-C8:0) (EC 2.3.1.86), encoded by ((g.32397.CDS.1247 or g.32397.CDS.5730 or g.32397.CDS.1414) and (g.32397.CDS.1639 or g.32397.CDS.2905 or g.32397.CDS.3169)) or g.32397.CDS.554.
- 3-Oxooctanoyl-[acyl-carrier protein] + H+ + NADPH ⇌ (R)-3-Hydroxyoctanoyl-[acyl-carrier protein] + NADP+ in the cytosol. 3-oxoacyl-[acyl-carrier-protein] reductase (n-C8:0) (EC 1.1.1.100, 2.3.1.-, 2.3.1.85), encoded by g.32397.CDS.2693 or g.32397.CDS.4855 or g.32397.CDS.2433 or g.32397.CDS.3631 or g.32397.CDS.5809 or g.32397.CDS.1555 or g.32397.CDS.644 or g.32397.CDS.4706.
- 8-methyl-nonanoyl-ACP + H+ + Malonyl-[acyl-carrier protein] → 10-methyl-3-oxo-undecanoyl-ACP + acyl carrier protein + CO2 in the cytosol. 8-methyl-nonanoyl-ACPmalonyl-[acyl-carrier-protein] C-acyltransferase (decarboxylating), encoded by (g.32397.CDS.2905 or g.32397.CDS.1639 or g.32397.CDS.3169) and (g.32397.CDS.1247 or g.32397.CDS.1414 or g.32397.CDS.5730).
- 10-methyl-3-oxo-undecanoyl-ACP + H+ + NADPH ⇌ 10-methyl-3-hydroxy-undecanoyl-ACP + NADP+ in the cytosol. 10-methyl-3-oxo-undecanoyl-ACPNADP+ oxidoreductase, encoded by g.32397.CDS.1555 or g.32397.CDS.5809 or g.32397.CDS.4706 or g.32397.CDS.644 or g.32397.CDS.4855 or g.32397.CDS.2693 or g.32397.CDS.3631 or g.32397.CDS.2433.
- H+ + NADH + trans-3-cis-5-dodecenoyl-[acyl-carrier protein] → cis-dodec-5-enoyl-[acyl-carrier protein] (n-C12:1) + NAD+ in the cytosol. enoyl-[acyl-carrier-protein] reductase (NADH) (n-C12:1) (EC 1.3.1.9), no gene assigned.
- cis-dodec-5-enoyl-[acyl-carrier protein] (n-C12:1) + H+ + Malonyl-[acyl-carrier protein] → 3-oxo-cis-myristol-7-eoyl-[acyl-carrier protein] + acyl carrier protein + CO2 in the cytosol. 3-oxoacyl-[acyl-carrier-protein] synthase (n-C14:1) (EC 2.3.1.41), no gene assigned.
- H+ + NADH + trans-3-cis-9-palmitoleoyl-[acyl-carrier protein] → cis-hexadec-9-enoyl-[acyl-carrier protein] (n-C16:1) + NAD+ in the cytosol. enoyl-[acyl-carrier-protein] reductase (NADH) (n-C16:1) (EC 1.3.1.9), no gene assigned.
- H+ + cis-hexadec-9-enoyl-[acyl-carrier protein] (n-C16:1) + Malonyl-[acyl-carrier protein] → 3-oxo-cis-vacc-11-enoyl-[acyl-carrier protein] + acyl carrier protein + CO2 in the cytosol. 3-oxoacyl-[acyl-carrier-protein] synthase (n-C18:1) (EC 2.3.1.179), no gene assigned.
- H+ + NADH + trans-3-cis-11-vacceoyl-[acyl-carrier protein] → NAD+ + cis-octadec-11-enoyl-[acyl-carrier protein] (n-C18:1) in the cytosol. enoyl-[acyl-carrier-protein] reductase (NADH) (n-C18:1) (EC 1.3.1.9), no gene assigned.
- (R)-3-hydroxybutanoyl-CoA(4-) ⇌ crotonoyl-CoA(4-) + H2O in the cytosol. 3-hydroxyacyl-CoA ((R)-3-hydroxybutanoyl-CoA), encoded by g.32397.CDS.2506 or g.32397.CDS.1994 or g.32397.CDS.844.
- (S)-3-hydroxybutanoyl-CoA(4-) ⇌ crotonoyl-CoA(4-) + H2O in the cytosol. 3-hydroxyacyl-CoA dehydratase (3-hydroxybutanoyl-CoA) (EC 4.2.1.150, 4.2.1.17, 4.2.1.55), no gene assigned.
- ATP + CoA + tetradecanoate (n-C14:0) ⇌ AMP + Diphosphate + Tetradecanoyl-CoA (n-C14:0CoA) in the cytosol. fatty-acid--CoA ligase (tetradecanoate), encoded by g.32397.CDS.81 or g.32397.CDS.725 or g.32397.CDS.5261 or g.32397.CDS.60 or g.32397.CDS.5600 or g.32397.CDS.2245 or g.32397.CDS.675 or g.32397.CDS.3239 or g.32397.CDS.503 or g.32397.CDS.125 or g.32397.CDS.31 or g.32397.CDS.4304.
- ATP + CoA + Hexadecanoate (n-C16:0) ⇌ AMP + Palmitoyl-CoA (n-C16:0CoA) + Diphosphate in the cytosol. fatty-acid--CoA ligase (hexadecanoate) (EC 6.2.1.3), encoded by g.32397.CDS.31 or g.32397.CDS.4304 or g.32397.CDS.503 or g.32397.CDS.125 or g.32397.CDS.3239 or g.32397.CDS.2245 or g.32397.CDS.675 or g.32397.CDS.5600 or g.32397.CDS.5261 or g.32397.CDS.60 or g.32397.CDS.725 or g.32397.CDS.81.
- ATP + CoA + Hexadecenoate (n-C16:1) ⇌ AMP + Hexadecenoyl-CoA (n-C16:1CoA) + Diphosphate in the cytosol. Fatty-Acid- Coenzyme A Ligase (Hexadecenoate), encoded by g.32397.CDS.3239 or g.32397.CDS.2245 or g.32397.CDS.675 or g.32397.CDS.31 or g.32397.CDS.4304 or g.32397.CDS.503 or g.32397.CDS.125 or g.32397.CDS.725 or g.32397.CDS.81 or g.32397.CDS.5600 or g.32397.CDS.5261 or g.32397.CDS.60.
- ATP + CoA + octadecanoate (n-C18:0) ⇌ AMP + Diphosphate + Stearoyl-CoA (n-C18:0CoA) in the cytosol. fatty-acid--CoA ligase (octadecanoate) (EC 6.2.1.3), encoded by g.32397.CDS.60 or g.32397.CDS.5261 or g.32397.CDS.5600 or g.32397.CDS.81 or g.32397.CDS.725 or g.32397.CDS.125 or g.32397.CDS.503 or g.32397.CDS.4304 or g.32397.CDS.31 or g.32397.CDS.675 or g.32397.CDS.2245 or g.32397.CDS.3239.
- ATP + CoA + octadecenoate (n-C18:1) ⇌ AMP + Octadecenoyl-CoA (n-C18:1CoA) + Diphosphate in the cytosol. fatty-acid--CoA ligase (octadecenoate), encoded by g.32397.CDS.60 or g.32397.CDS.5261 or g.32397.CDS.5600 or g.32397.CDS.81 or g.32397.CDS.725 or g.32397.CDS.125 or g.32397.CDS.503 or g.32397.CDS.4304 or g.32397.CDS.31 or g.32397.CDS.675 or g.32397.CDS.2245 or g.32397.CDS.3239.
- ATP + CoA + Fatty acid (Anteiso-C15:0) ⇌ fa4coa,Anteiso-C15:0 CoA Anteisopentadecanoyl-CoA + AMP + Diphosphate in the cytosol. fatty-acid--CoA ligase (ANTEISO15), encoded by g.32397.CDS.81 or g.32397.CDS.725 or g.32397.CDS.5261 or g.32397.CDS.60 or g.32397.CDS.5600 or g.32397.CDS.2245 or g.32397.CDS.675 or g.32397.CDS.3239 or g.32397.CDS.125 or g.32397.CDS.503 or g.32397.CDS.31 or g.32397.CDS.4304.
- ATP + CoA + Fatty acid (Anteiso-C17:0) ⇌ fa12coa,Anteiso-C17:0 CoA Anteisoheptadecanoyl-CoA + AMP + Diphosphate in the cytosol. fatty-acid--CoA ligase (ANTEISO17), encoded by g.32397.CDS.503 or g.32397.CDS.125 or g.32397.CDS.4304 or g.32397.CDS.31 or g.32397.CDS.675 or g.32397.CDS.2245 or g.32397.CDS.3239 or g.32397.CDS.60 or g.32397.CDS.5261 or g.32397.CDS.5600 or g.32397.CDS.81 or g.32397.CDS.725.
- ATP + CoA + Fatty acid (Iso-C14:0) ⇌ AMP + fa1coa,Iso-C14:0 CoA Isotetradecanoyl-CoA + Diphosphate in the cytosol. fatty-acid--CoA ligase (ISO14), encoded by g.32397.CDS.4304 or g.32397.CDS.31 or g.32397.CDS.503 or g.32397.CDS.125 or g.32397.CDS.3239 or g.32397.CDS.675 or g.32397.CDS.2245 or g.32397.CDS.5600 or g.32397.CDS.60 or g.32397.CDS.5261 or g.32397.CDS.725 or g.32397.CDS.81.
- ATP + CoA + Fatty acid (Iso-C15:0) ⇌ AMP + fa3coa,Iso-C15:0 CoA Isopentadecanoyl-CoA + Diphosphate in the cytosol. fatty-acid--CoA ligase (ISO15), encoded by g.32397.CDS.4304 or g.32397.CDS.31 or g.32397.CDS.125 or g.32397.CDS.503 or g.32397.CDS.3239 or g.32397.CDS.675 or g.32397.CDS.2245 or g.32397.CDS.5600 or g.32397.CDS.60 or g.32397.CDS.5261 or g.32397.CDS.725 or g.32397.CDS.81.
- ATP + CoA + Fatty acid (iso-C16:0) ⇌ AMP + fa6coa,Iso-C16:0 CoA Isohexadecanoyl-CoA + Diphosphate in the cytosol. fatty-acid--CoA ligase (ISO16), encoded by g.32397.CDS.81 or g.32397.CDS.725 or g.32397.CDS.60 or g.32397.CDS.5261 or g.32397.CDS.5600 or g.32397.CDS.675 or g.32397.CDS.2245 or g.32397.CDS.3239 or g.32397.CDS.125 or g.32397.CDS.503 or g.32397.CDS.4304 or g.32397.CDS.31.
- ATP + CoA + Fatty acid (Iso-C17:0) ⇌ AMP + fa11coa, Iso-C17:0 CoA Isoheptadecanoyl-CoA + Diphosphate in the cytosol. fatty-acid--CoA ligase (ISO17), encoded by g.32397.CDS.503 or g.32397.CDS.125 or g.32397.CDS.4304 or g.32397.CDS.31 or g.32397.CDS.675 or g.32397.CDS.2245 or g.32397.CDS.3239 or g.32397.CDS.60 or g.32397.CDS.5261 or g.32397.CDS.5600 or g.32397.CDS.81 or g.32397.CDS.725.
- Acetoacetyl-CoA + H+ + NADH ⇌ (S)-3-hydroxybutanoyl-CoA(4-) + NAD+ in the cytosol. 3-hydroxyacyl-CoA dehydrogenase (acetoacetyl-CoA) (EC 1.1.1.35), no gene assigned.
- Acetyl-ACP + H+ + Malonyl-[acyl-carrier protein] → acyl carrier protein + Acetoacetyl-ACP + CO2 in the cytosol. beta-ketoacyl-ACP synthase (EC 2.3.1.-, 2.3.1.179, 2.3.1.180), encoded by ((g.32397.CDS.1414 or g.32397.CDS.5730 or g.32397.CDS.1247) and (g.32397.CDS.3169 or g.32397.CDS.1639 or g.32397.CDS.2905)) or g.32397.CDS.554.
- Acetoacetyl-ACP + H+ + NADPH ⇌ (3R)-3-Hydroxyacyl-[acyl-carrier protein] + NADP+ in the cytosol. 3-oxoacyl-[acyl-carrier-protein] reductase (n-C4:0) (EC 1.1.1.100), encoded by g.32397.CDS.2433 or g.32397.CDS.3631 or g.32397.CDS.2693 or g.32397.CDS.4855 or g.32397.CDS.644 or g.32397.CDS.4706 or g.32397.CDS.5809 or g.32397.CDS.1555.
- 2 H+ + Malonyl-[acyl-carrier protein] + Myristoyl-ACP (n-C14:0ACP) + NADPH → R-3-hydroxypalmitoyl-[acyl-carrier protein] + acyl carrier protein + CO2 + NADP+ in the cytosol. 3-hydroxy-palmetoyl-ACP synthesis, no gene assigned.